AGORA2 Bacillus cereus E33L, a genome-scale metabolic model of Bacillus cereus E33L: subsystems with one or two reactions

- 1-Hydroxy-2-naphthoate + 2 H+ + NADH + O2 → 1,2-Naphthalenediol + CO2 + H2O + NAD+ in the cytosol. Salicylate hydroxylase (EC 1.14.13.1), encoded by BF28_RS20245 or BF28_RS26695.
- H+ + NADH + O2 + Salicylic acid, o-Hydroxybenzoic acid → Catechol + CO2 + H2O + NAD+ in the cytosol. salicylate,NADH:oxygen oxidoreductase (1-hydroxylating, decarboxylating) (EC 1.14.13.1), encoded by BF28_RS26695 or BF28_RS20245.
Subsystem: Polycyclic aromatic hydrocarbon degradation

- 2-Oxocarboxylate + D-arginine ⇌ 5-Guanidino-2-oxopentanoate + D-Amino acid + H+ in the cytosol. D-Arginine:2-oxoglutarate aminotransferase, encoded by WP_000648357.1 or WP_000312968.1.
- 2-Oxocarboxylate + D-ornithinium(1+) ⇌ 5-amino-2-oxopentanoic acid + D-Amino acid + H+ in the cytosol. D-Ornithine:2-oxoglutarate aminotransferase, encoded by WP_000648357.1 or WP_000312968.1.
Subsystem: D-Arginine and D-ornithine metabolism

- (Hydroxymethylphenyl)succinyl-CoA + NAD+ ⇌ Benzoylsuccinyl-CoA + H+ + NADH in the cytosol. (3S)-3-Hydroxyacyl-CoA:NAD+ oxidoreductase, encoded by BF28_RS02235 or BF28_RS02230 or WP_000486373.1 or WP_049770108.1 or BF28_RS05790.
Subsystem: Toluene degradation

- 3-hydroxypropanoyl-CoA(4-) ⇌ H2O + acryloyl-CoA(4-) in the cytosol. 3-Hydroxypropionyl-CoA hydro-lyase, encoded by WP_000445567.1 or BF28_RS08305 or WP_000025006.1 or WP_000914177.1 or WP_011198684.1 or WP_011199005.1 or WP_000454174.1 or WP_000787375.1.
- 3-hydroxypropanoyl-CoA(4-) + ADP + phosphate ⇌ 3-hydroxypropionate + ATP + CoA in the cytosol. 3-Hydroxypropionyl-CoA Synthatase, encoded by BF28_RS19470 or WP_000134920.1.
Subsystem: Carbon fixation pathways in prokaryotes

- 2-Aminobut-2-enoate + H2O ⇌ 2-Oxobutanoate + Ammonium in the cytosol. 2-Aminobut-2-enoate aminohydrolase (spontaneous), encoded by WP_001046591.1.
Subsystem: Glycine, serine and threonine metabolism

- Acetyl-CoA + Pseudotropine ⇌ Acetylpseudotropine + CoA in the cytosol. acetyl-CoA:pseudotropine O-acetyltransferase, encoded by WP_000763074.1 or BF28_RS10160.
- Acyl coenzyme A + Pseudotropine ⇌ CoA + H+ + O-Acylpseudotropine in the cytosol. acyl-CoA:pseudotropine O-acyltransferase, encoded by WP_000763074.1 or BF28_RS10160.
Subsystem: Tropane, piperidine and pyridine alkaloid biosynthesis

- (2-Aminoethyl)phosphonate + Pyruvate → L-alanine + Phosphonoacetaldehyde in the cytosol. 2 aminoethylphosphonate pyruvate transaminase (EC 2.6.1.37), encoded by BF28_RS24190.
Subsystem: Phosphonate and phosphinate metabolism

- 17-O-Acetylnorajmaline + NADP+ ⇌ 1,2-Dihydrovomilenine + 2 H+ + NADPH in the cytosol. 17-O-acetylnorajmaline:NADP+ oxidoreductase, encoded by WP_000282600.1 or WP_000283346.1.
Subsystem: Indole alkaloid biosynthesis

- Biuret + H2O ⇌ Allophanate + Ammonium in the cytosol. biuret amidohydrolase, encoded by WP_000957041.1 or WP_000279468.1 or BF28_RS11160 or BF28_RS11700.
- Biuret + H2O + H+ ⇌ CO2 + Ammonium + Urea in the cytosol. Biuret amidohydrolase, encoded by WP_000957041.1 or BF28_RS11160 or BF28_RS11700 or WP_000279468.1.
Subsystem: Atrazine degradation

- (3S)-Citryl-CoA ⇌ Acetyl-CoA + H+ + Oxaloacetate in the cytosol. (3S)-citryl-CoA oxaloacetate-lyase (acetyl-CoA-forming), encoded by BF28_RS03080.
Subsystem: C5-branched dibasic acid metabolism

- 4 H+ [cytosol] + 0.5 O2 [cytosol] + Ubiquinol-8 [cytosol] → H2O [cytosol] + 4 H+ [extracellular space] + Ubiquinone-8 [cytosol]. Cytochrome Cbb3 oxidase (Ubiquinol) (EC 1.10.3.10), encoded by 288681.15.3915_8.peg or 288681.15.3916_7.peg or 288681.15.3917_6.peg or 288681.15.3918_5.peg.
- H2O + Diphosphate → H+ + 2 phosphate in the cytosol. Inorganic Diphosphatase (EC 3.6.1.1), encoded by (WP_000416876.1 or BF28_RS17220) or WP_000067038.1.
Subsystem: Oxidative phosphorylation

- 2,3-Dimethylmalate ⇌ Propionate + Pyruvate in the cytosol. 2,3-Dimethylmalate pyruvate-lyase, encoded by WP_000963876.1.
Subsystem: Nicotine degradation

- L-Glutamyl-tRNA(Glu) + H+ + NADPH → L-Glutamate 1-semialdehyde + NADP+ + tRNA (Glu) in the cytosol. glutamyl-tRNA reductase (EC 1.2.1.70), encoded by BF28_RS08625 or WP_000547859.1.
- ATP + L-glutamate + tRNA (Glu) → AMP + L-Glutamyl-tRNA(Glu) + Diphosphate in the cytosol. Glutamyl-tRNA synthetase (EC 6.1.1.17), encoded by BF28_RS02925.
Subsystem: tRNA Charging

- gibberellin A1(1-) + H2O → GA2 + D-Galactose in the cytosol. Beta-Galactosidase (EC 3.2.1.23), encoded by BF28_RS29375 or BF28_RS00170 or BF28_RS00180 or WP_000834473.1 or BF28_RS02400.
Subsystem: Glycosphingolipid metabolism

- 5(S)-HPETE(1-) + 2 Reduced glutathione → 5(S)-HETE + Oxidized glutathione + H2O in the cytosol. Glutathione Peroxidase (EC 1.11.1.9), encoded by WP_000219439.1.
Subsystem: Arachidonic acid metabolism

- H2O + Isochorismate → 2,3-Dihydro-2,3-dihydroxybenzoate + Pyruvate in the cytosol. isochorismatase (EC 3.3.2.1), encoded by BF28_RS16545 or WP_000844899.1 or WP_000806336.1 or WP_000816793.1 or BF28_RS29240 or BF28_RS22875 or WP_000798721.1 or WP_000709769.1 or WP_001007274.1 or BF28_RS16550 or WP_001064622.1 or BF28_RS09670.
- Isochorismate → Pyruvate + Salicylic acid, o-Hydroxybenzoic acid in the cytosol. Isochorismate pyruvate-lyase (salicylate-forming) (EC 4.1.99.-), encoded by WP_000802123.1 or BF28_RS09940.
Subsystem: Biosynthesis of siderophore group nonribosomal peptides

- L-cysteate(1-) + H+ → CO2 + Taurine in the cytosol. 3-Sulfoalanine Carboxy-Lyase (EC 4.1.1.15, 4.1.1.29), encoded by BF28_RS11225 or WP_000084884.1 or WP_001072957.1.
- L-arginine + Taurine ⇌ Ornithine + Taurocyamine in the cytosol. L-arginine:taurine amidinotransferase, encoded by BF28_RS27605 or WP_000667661.1 or BF28_RS14490 or WP_000667676.1.
Subsystem: Taurine and hypotaurine metabolism

- Protein serine ⇌ [Protein]-D-serine in the cytosol. [Protein]-L-serine epimerase, encoded by BF28_RS08480 or WP_000774011.1.
- ATP + Protein histidine → ADP + H+ + Protein N-pros-phosphohistidine in the cytosol. ATP:protein-L-histidine N(pi)-phosphotransferase, encoded by WP_000034576.1 or BF28_RS07725.
Subsystem: Histone phosphorylation

- cis-2-Methyl-5-isopropylhexa-2,5-dienal + H2O + NAD+ ⇌ cis-2-Methyl-5-isopropylhexa-2,5-dienoic acid + 2 H+ + NADH in the cytosol. cis-2-Methyl-5-isopropylhexa-2,5-dienal dehydrogenase, encoded by WP_000414848.1 or WP_001290625.1 or BF28_RS19120 or BF28_RS12035.
- H2O + NAD+ + trans-2-Methyl-5-isopropylhexa-2,5-dienal ⇌ 2 H+ + NADH + trans-2-Methyl-5-isopropylhexa-2,5-dienoic acid in the cytosol. trans-2-Methyl-5-isopropylhexa-2,5-dienal dehydrogenase, encoded by BF28_RS12035 or WP_001290625.1 or WP_000414848.1 or BF28_RS19120.
Subsystem: Limonene and pinene degradation

- H2O + N-Methyl-2-oxoglutaramate ⇌ 2-Oxoglutarate + methylammonium in the cytosol. N-Methyl-2-oxoglutaramate methylamidohydrolase, encoded by WP_000783778.1 or WP_000877264.1 or WP_000759480.1 or WP_001090573.1.
Subsystem: Primary amine metabolism

- (Z)-Phenylacetaldehyde oxime ⇌ Benzyl cyanide + H2O in the cytosol. (Z)-phenylacetaldehyde-oxime hydro-lyase, encoded by WP_000054189.1 or WP_000390606.1 or BF28_RS29680 or BF28_RS20680.
Subsystem: Cyanoamino acid metabolism

- H2O + Phosphonoacetaldehyde → Acetaldehyde + phosphate in the cytosol. phosphonoacetaldehyde hydrolase (EC 3.11.1.1), encoded by BF28_RS24195 or WP_000687373.1.
Subsystem: Aminophosphonate metabolism

- ATP + Lipoate ⇌ lipoyl-AMP(1-) + Diphosphate in the cytosol. RE1944 (EC 2.3.1.65), encoded by BF28_RS25300.
Subsystem: Lipoate metabolism

- H2O + Sedoheptulose 1,7-bisphosphate → phosphate + Sedoheptulose 7-phosphate in the cytosol. Sedoheptulose 1,7-bisphosphate 1-phosphohydrolase, encoded by WP_000861811.1.
Subsystem: Carbon fixation in photosynthetic organisms

- ATP + Dephospho-CoA + H+ ⇌ Adenine + 2-(5-triphosphoribosyl)-3-dephospho-CoA in the cytosol. triphosphoribosyl-dephospho-CoA synthase, encoded by BF28_RS04345 or WP_000517539.1 or BF28_RS11580.
- H2O + Peptide-L-methionine + Oxidized thioredoxin ⇌ Peptide-L-methionine (R)-S-oxide + Reduced thioredoxin in the cytosol. Peptide-methionine thioredoxin-disulfide S-oxidoreductase, encoded by BF28_RS03750.
Subsystem: Others